One subsystem of iGC535_Toluene (abzuniga22/gem3), a genome-scale metabolic model of Nitrosomonas europaea: 8 reactions and 8 genes.

- L-Aspartate + ATP <=> 4-Phospho-L-aspartate + ADP in the cytosol. Aspartate kinase (EC 2.7.2.4), encoded by ALW85_RS11130.
- L-Aspartate 4-semialdehyde + Nicotinamide adenine dinucleotide phosphate + Phosphate <=> 4-Phospho-L-aspartate + H+ + Nicotinamide adenine dinucleotide phosphate - reduced in the cytosol. Aspartate-semialdehyde dehydrogenase (EC 1.2.1.11), encoded by ALW85_RS03600.
- LL-2,6-Diaminoheptanedioate <=> Meso-2,6-Diaminoheptanedioate in the cytosol. Diaminopimelate epimerase (EC 5.1.1.7), encoded by ALW85_RS08415.
- Meso-2,6-Diaminoheptanedioate + H+ => CO2 + L-Lysine in the cytosol. Diaminopimelate decarboxylase (EC 4.1.1.20), encoded by ALW85_RS10180.
- L-Homoserine + Nicotinamide adenine dinucleotide phosphate <=> L-Aspartate 4-semialdehyde + H+ + Nicotinamide adenine dinucleotide phosphate - reduced in the cytosol. Homoserine dehydrogenase (NADPH) (EC 1.1.1.3), encoded by ALW85_RS12350.
- L-Aspartate 4-semialdehyde + Pyruvate => 2,3-Dihydrodipicolinate + H+ + 2 H2O in the cytosol. Dihydrodipicolinate synthase, encoded by ALW85_RS12520.
- 2,3-Dihydrodipicolinate + H+ + Nicotinamide adenine dinucleotide phosphate - reduced => Nicotinamide adenine dinucleotide phosphate + 2,3,4,5-Tetrahydrodipicolinate in the cytosol. Dihydrodipicolinate reductase (NADPH) (EC 1.3.1.26), encoded by ALW85_RS03225.
- 2-Oxoglutarate + N-Succinyl-LL-2,6-diaminoheptanedioate <=> L-Glutamate + N-Succinyl-2-L-amino-6-oxoheptanedioate in the cytosol. Succinyldiaminopimelate transaminase (EC 2.6.1.17), encoded by ALW85_RS12850.

Genes: ALW85_RS03600, ALW85_RS11130, ALW85_RS10180, ALW85_RS08415, ALW85_RS03225, ALW85_RS12520, ALW85_RS12350, ALW85_RS12850

Subsystem: Lysine Biosynthesis